Pathway: Metabolic pathways - Amycolatopsis carbonis (part 6 of 10)
KEGG pathway acab01100
Organism: Amycolatopsis carbonis (Prokaryotes > Bacteria > Actinomycetota > Amycolatopsis)
Derived from the reference map by orthology, which does not show that the pathway is active here.

Further reactions:
  Very-long-chain trans-2-enoyl-[acyl-carrier protein] => Very-long-chain acyl-[acyl-carrier protein]. Very-long-chain acyl-[acyl-carrier protein] + NAD+ <=> Very-long-chain trans-2-enoyl-[acyl-carrier protein] + NADH + H+ (R13265, EC 1.3.1.118). Catalysed by meromycolic acid enoyl-[acyl-carrier protein] reductase: fabI.
  Ultra-long-chain mono-unsaturated trans-2-enoyl-[acyl-carrier protein] <=> Ultra-long-chain mono-unsaturated acyl-[acyl-carrier protein]. Ultra-long-chain mono-unsaturated acyl-[acyl-carrier protein] + NAD+ <=> Ultra-long-chain mono-unsaturated trans-2-enoyl-[acyl-carrier protein] + NADH + H+ (R13269, EC 1.3.1.118). Catalysed by meromycolic acid enoyl-[acyl-carrier protein] reductase: fabI.
  Ultra-long-chain di-unsaturated trans-2-enoyl-[acyl-carrier protein] <=> Ultra-long-chain di-unsaturated acyl-[acyl-carrier protein]. Ultra-long-chain di-unsaturated acyl-[acyl-carrier protein] + NAD+ <=> Ultra-long-chain di-unsaturated trans-2-enoyl-[acyl-carrier protein] + NADH + H+ (R13273, EC 1.3.1.118). Catalysed by meromycolic acid enoyl-[acyl-carrier protein] reductase: fabI.
  4-Hydroxybutyryl-CoA <=> Crotonoyl-CoA. 4-Hydroxybutyryl-CoA <=> Crotonoyl-CoA + H2O (R10782, EC 4.2.1.120). Catalysed by 4-hydroxybutyryl-CoA dehydratase / vinylacetyl-CoA-Delta-isomerase: QRX50_27210.
  OPC8-CoA <=> trans-2-Enoyl-OPC8-CoA. OPC8-CoA + FAD <=> trans-2-Enoyl-OPC8-CoA + FADH2 (R07888, EC 1.3.3.6). Catalysed by acyl-CoA oxidase: QRX50_15010.
  3-Oxo-OPC8-CoA <=> OPC6-CoA. OPC6-CoA + Acetyl-CoA <=> CoA + 3-Oxo-OPC8-CoA (R07891, EC 2.3.1.16). Catalysed by acetyl-CoA acyltransferase: QRX50_29610, QRX50_33330, QRX50_39230, QRX50_43805.
  OPC6-CoA <=> trans-2-Enoyl-OPC6-CoA. OPC6-CoA + FAD <=> trans-2-Enoyl-OPC6-CoA + FADH2 (R07892, EC 1.3.3.6). Catalysed by acyl-CoA oxidase: QRX50_15010.
  3-Oxo-OPC6-CoA <=> OPC4-CoA. OPC4-CoA + Acetyl-CoA <=> CoA + 3-Oxo-OPC6-CoA (R07895, EC 2.3.1.16). Catalysed by acetyl-CoA acyltransferase: QRX50_29610, QRX50_33330, QRX50_39230, QRX50_43805.
  OPC4-CoA <=> trans-2-Enoyl-OPC4-CoA. OPC4-CoA + FAD <=> trans-2-Enoyl-OPC4-CoA + FADH2 (R07896, EC 1.3.3.6). Catalysed by acyl-CoA oxidase: QRX50_15010.
  3-Oxo-OPC4-CoA <=> (+)-7-Isojasmonic acid CoA. (+)-7-Isojasmonic acid CoA + Acetyl-CoA <=> CoA + 3-Oxo-OPC4-CoA (R07899, EC 2.3.1.16). Catalysed by acetyl-CoA acyltransferase: QRX50_29610, QRX50_33330, QRX50_39230, QRX50_43805.
  (2S)-Ethylmalonyl-CoA <=> (2R)-Ethylmalonyl-CoA (R09979, EC 5.1.99.1). Catalysed by methylmalonyl-CoA/ethylmalonyl-CoA epimerase: mce.
  2-Oxoglutarate <=> L-Glutamate. L-Glutamate + NADP+ + H2O <=> 2-Oxoglutarate + Ammonia + NADPH + H+ (R00248, EC 1.4.1.13, 1.4.1.3). Catalysed by glutamate dehydrogenase (NAD(P)+): QRX50_19025, QRX50_32125; glutamate synthase (NADPH) large chain: gltB (QRX50_20475), gltB (QRX50_45465); glutamate synthase (NADPH) small chain: QRX50_20470, QRX50_45460.
  D-Erythrose 4-phosphate + Glycerone phosphate <=> Sedoheptulose 1,7-bisphosphate. Sedoheptulose 1,7-bisphosphate <=> Glycerone phosphate + D-Erythrose 4-phosphate (R01829, EC 4.1.2.13). Catalysed by fructose-bisphosphate aldolase, class II: fbaA, QRX50_42870.
  5'-Methylthioadenosine <=> S-Methyl-5-thio-D-ribose 1-phosphate. 5'-Methylthioadenosine + Orthophosphate <=> Adenine + S-Methyl-5-thio-D-ribose 1-phosphate (R01402, EC 2.4.2.28). Catalysed by purine-nucleoside/S-methyl-5'-thioadenosine phosphorylase / adenosine deaminase: pgeF.
  S-Methyl-5-thio-D-ribose 1-phosphate <=> S-Methyl-5-thio-D-ribulose 1-phosphate (R04420, EC 5.3.1.23). Catalysed by methylthioribose-1-phosphate isomerase: mtnA (QRX50_20580).
  1,2-Dihydroxy-5-(methylthio)pent-1-en-3-one <=> 4-Methylthio-2-oxobutanoic acid. 1,2-Dihydroxy-5-(methylthio)pent-1-en-3-one + Oxygen <=> 4-Methylthio-2-oxobutanoic acid + Formate (R07364, EC 1.13.11.54). Catalysed by 1,2-dihydroxy-3-keto-5-methylthiopentene dioxygenase: QRX50_43425.
  Cobalt-sirohydrochlorin <=> Cobalt-factor III. Cobalt-sirohydrochlorin + S-Adenosyl-L-methionine <=> Cobalt-factor III + S-Adenosyl-L-homocysteine (R05808, EC 2.1.1.151). Catalysed by precorrin-2 C20-methyltransferase / precorrin-3B C17-methyltransferase: QRX50_20350.
  Cobalt-precorrin 4 <=> Cobalt-precorrin 5A. Cobalt-precorrin 4 + S-Adenosyl-L-methionine <=> Cobalt-precorrin 5A + S-Adenosyl-L-homocysteine (R05810, EC 2.1.1.271). Catalysed by precorrin-4/cobalt-precorrin-4 C11-methyltransferase: cobM.
  Cobalt-precorrin 6 <=> Cobalt-dihydro-precorrin 6. Cobalt-precorrin 6 + NADH + H+ <=> Cobalt-dihydro-precorrin 6 + NAD+ (R05812, EC 1.3.1.106). Catalysed by precorrin-6A/cobalt-precorrin-6A reductase: QRX50_20370.
  Cobalt-dihydro-precorrin 6 <=> Cobalt-precorrin 7. Cobalt-dihydro-precorrin 6 + S-Adenosyl-L-methionine <=> Cobalt-precorrin 7 + S-Adenosyl-L-homocysteine + CO2 (R07774, EC 2.1.1.196). Catalysed by precorrin-6B C5,15-methyltransferase / cobalt-precorrin-6B C5,C15-methyltransferase: cbiE.
  Cobalt-precorrin 7 <=> Cobalt-precorrin 8. Cobalt-precorrin 7 + S-Adenosyl-L-methionine <=> Cobalt-precorrin 8 + S-Adenosyl-L-homocysteine (R07775, EC 2.1.1.289). Catalysed by precorrin-6B C5,15-methyltransferase / cobalt-precorrin-6B C5,C15-methyltransferase: cbiE.
  Cobalt-precorrin 8 <=> Cobyrinate (R05814, EC 5.4.99.60). Catalysed by precorrin-8X/cobalt-precorrin-8 methylmutase: QRX50_20345.
  Cobyrinate <=> Cob(II)yrinate a,c diamide. Cobyrinate + 2 L-Glutamine + 2 ATP + 2 H2O <=> Cob(II)yrinate a,c diamide + 2 L-Glutamate + 2 ADP + 2 Orthophosphate (R05815, EC 6.3.5.11). Catalysed by cobyrinic acid a,c-diamide synthase: QRX50_20400.
  trans-Anhydromevalonate 5-phosphate <=> Isopentenyl phosphate. trans-Anhydromevalonate 5-phosphate <=> Isopentenyl phosphate + CO2 (R12895, EC 4.1.1.126). Catalysed by flavin prenyltransferase: QRX50_30815, QRX50_35670, QRX50_41225, QRX50_45350.
  5-Methylphenazine-1-carboxylate <=> Pyocyanine. 5-Methylphenazine-1-carboxylate + NADH + Oxygen <=> Pyocyanine + NAD+ + CO2 + H2O (R11346, EC 1.14.13.218). Catalysed by 5-methylphenazine-1-carboxylate 1-monooxygenase: QRX50_28655.
  Dolichyl phosphate D-mannose + [Protein]-L-serine <=> (Man)1 (Ser/Thr)1. Dolichyl phosphate D-mannose + [Protein]-L-serine <=> Dolichyl phosphate + G13027 (R07620, EC 2.4.1.109). Catalysed by dolichyl-phosphate-mannose-protein mannosyltransferase: QRX50_13815.
  L-Lysine <=> D-Lysine (R00460, EC 5.1.1.10). Catalysed by amino-acid racemase: QRX50_16945.
  L-2-Aminoadipate <=> 2-Oxoadipate. L-2-Aminoadipate + 2-Oxoglutarate <=> 2-Oxoadipate + L-Glutamate (R01939, EC 2.6.1.39). Catalysed by 2-aminoadipate transaminase: QRX50_08175.
  Hydroxypyruvate <=> D-Glycerate. D-Glycerate + NAD+ <=> Hydroxypyruvate + NADH + H+ (R01388, EC 1.1.1.26). Catalysed by glyoxylate reductase: QRX50_47440.
  D-Glycerate <=> 2-Phospho-D-glycerate. D-Glycerate + ATP <=> 2-Phospho-D-glycerate + ADP (R08572, EC 2.7.1.165). Catalysed by glycerate 2-kinase: QRX50_17535, QRX50_47445; glycerate 2-kinase: QRX50_37065.
  UDP-N-acetyl-alpha-D-glucosamine <=> UDP-3-O-(3-hydroxytetradecanoyl)-N-acetylglucosamine. (3R)-3-Hydroxytetradecanoyl-[acyl-carrier protein] + UDP-N-acetyl-alpha-D-glucosamine <=> Acyl-carrier protein + UDP-3-O-(3-hydroxytetradecanoyl)-N-acetylglucosamine (R04567, EC 2.3.1.129). Catalysed by UDP-N-acetylglucosamine acyltransferase: QRX50_06995.
  2-Phosphoglycolate <=> Glycolate. 2-Phosphoglycolate + H2O <=> Glycolate + Orthophosphate (R01334, EC 3.1.3.18). Catalysed by phosphoglycolate phosphatase: QRX50_12560.
  Glycolate + Oxygen <=> Glyoxylate + Hydrogen peroxide (R00475, EC 1.1.3.15). Catalysed by glycolate dehydrogenase FAD-linked subunit: QRX50_09340, QRX50_15970, QRX50_18985, QRX50_26655; glycolate dehydrogenase FAD-binding subunit: QRX50_18990, QRX50_26640; glycolate dehydrogenase iron-sulfur subunit: QRX50_18995, QRX50_26635.
  Glyoxylate + L-Glutamate <=> 2-Oxoglutarate + Glycine. Glycine + 2-Oxoglutarate <=> Glyoxylate + L-Glutamate (R00372, EC 2.6.1.-). Catalysed by 2-aminoadipate transaminase: QRX50_08175.
  Glyoxylate <=> Glycine. L-Alanine + Glyoxylate <=> Pyruvate + Glycine (R00369, EC 2.6.1.-). Catalysed by 2-aminoadipate transaminase: QRX50_08175.
  D-Ribulose 1-phosphate <=> Glycerone phosphate. D-Ribulose 1-phosphate <=> Glycerone phosphate + Glycolaldehyde (R12696, EC 4.1.2.17). Catalysed by L-fuculose-phosphate aldolase: QRX50_11660.
  4-Hydroxy-3-polyprenylbenzoate <=> 2-Polyprenylphenol. 2-Polyprenylphenol + CO2 <=> 4-Hydroxy-3-polyprenylbenzoate (R04985, EC 4.1.1.98). Catalysed by flavin prenyltransferase: QRX50_30815, QRX50_35670, QRX50_41225, QRX50_45350.
  2-Polyprenyl-6-hydroxyphenol <=> 2-Polyprenyl-6-methoxyphenol. 2-Polyprenyl-6-hydroxyphenol + S-Adenosyl-L-methionine <=> 2-Polyprenyl-6-methoxyphenol + S-Adenosyl-L-homocysteine (R08769, EC 2.1.1.222). Catalysed by 2-polyprenyl-6-hydroxyphenyl methylase / 3-demethylubiquinone-9 3-methyltransferase: QRX50_35210.
  2-Methoxy-6-all-trans-polyprenyl-1,4-benzoquinol <=> 5-Methoxy-2-methyl-3-(all-trans-polyprenyl)benzene-1,4-diol. S-Adenosyl-L-methionine + 2-Methoxy-6-all-trans-polyprenyl-1,4-benzoquinol <=> S-Adenosyl-L-homocysteine + 5-Methoxy-2-methyl-3-(all-trans-polyprenyl)benzene-1,4-diol (R09737, EC 2.1.1.201). Catalysed by demethylmenaquinone methyltransferase / 2-methoxy-6-polyprenyl-1,4-benzoquinol methylase: QRX50_04815.
  3-Demethylubiquinol <=> Ubiquinol. S-Adenosyl-L-methionine + 3-Demethylubiquinol <=> S-Adenosyl-L-homocysteine + Ubiquinol (R12657, EC 2.1.1.64). Catalysed by 2-polyprenyl-6-hydroxyphenyl methylase / 3-demethylubiquinone-9 3-methyltransferase: QRX50_35210.
  UDP-glucose <=> UDP-glucuronate. UDP-glucose + H2O + 2 NAD+ <=> UDP-glucuronate + 2 NADH + 2 H+ (R00286, EC 1.1.1.22). Catalysed by UDPglucose 6-dehydrogenase: QRX50_07525.
  Xylitol <=> D-Xylulose. Xylitol + NAD+ <=> D-Xylulose + NADH + H+ (R01896, EC 1.1.1.14). Catalysed by L-iditol 2-dehydrogenase: QRX50_10285.
  D-Xylulose <=> D-Xylulose 5-phosphate. ATP + D-Xylulose <=> ADP + D-Xylulose 5-phosphate (R01639, EC 2.7.1.17). Catalysed by xylulokinase: xylB (QRX50_03920), QRX50_17995, QRX50_27140.
  trans-Cinnamate <=> cis-3-(3-Carboxyethenyl)-3,5-cyclohexadiene-1,2-diol. trans-Cinnamate + Oxygen + NADH + H+ <=> cis-3-(3-Carboxyethenyl)-3,5-cyclohexadiene-1,2-diol + NAD+ (R06783, EC 1.14.12.19). Catalysed by 3-phenylpropionate/trans-cinnamate dioxygenase ferredoxin reductase component: QRX50_05505, QRX50_21335, QRX50_29495, QRX50_37780, QRX50_44550, QRX50_47530, QRX50_49115; 3-phenylpropionate/trans-cinnamate dioxygenase ferredoxin component: QRX50_29745.
  L-Galactose <=> L-Galactono-1,4-lactone. L-Galactose + NAD+ <=> L-Galactono-1,4-lactone + NADH + H+ (R07675, EC 1.1.1.122). Catalysed by D-threo-aldose 1-dehydrogenase: QRX50_47480.
  5,10-Methylenetetrahydromethanopterin <=> 5-Methyl-5,6,7,8-tetrahydromethanopterin. 5,10-Methylenetetrahydromethanopterin + Reduced coenzyme F420 <=> 5-Methyl-5,6,7,8-tetrahydromethanopterin + Coenzyme F420 (R04464, EC 1.5.98.2). Catalysed by 5,10-methylenetetrahydromethanopterin reductase: QRX50_23900, QRX50_35680, QRX50_41010.
  (6Z,9Z,12Z,15Z,18Z,21Z)-Tetracosahexaenoyl-CoA => (2E,6Z,9Z,12Z,15Z,18Z,21Z)-Tetracosaheptaenoyl-CoA. (6Z,9Z,12Z,15Z,18Z,21Z)-Tetracosahexaenoyl-CoA + Oxygen <=> (2E,6Z,9Z,12Z,15Z,18Z,21Z)-Tetracosaheptaenoyl-CoA + Hydrogen peroxide (R07934, EC 1.3.3.6). Catalysed by acyl-CoA oxidase: QRX50_15010.
  (6Z,9Z,12Z,15Z,18Z)-Tetracosapentaenoyl-CoA => (2E,6Z,9Z,12Z,15Z,18Z)-Tetracosahexaenoyl-CoA. (6Z,9Z,12Z,15Z,18Z)-Tetracosapentaenoyl-CoA + Oxygen <=> (2E,6Z,9Z,12Z,15Z,18Z)-Tetracosahexaenoyl-CoA + Hydrogen peroxide (R07950, EC 1.3.3.6). Catalysed by acyl-CoA oxidase: QRX50_15010.
  Indoleglycerol phosphate <=> Indole. Indoleglycerol phosphate <=> Indole + D-Glyceraldehyde 3-phosphate (R02340, EC 4.2.1.20). Catalysed by tryptophan synthase alpha chain: trpA; tryptophan synthase beta chain: trpB; tryptophan synthase beta chain: QRX50_20990.
  Acetate <=> Acetyl-CoA. ATP + Acetate + CoA <=> AMP + Diphosphate + Acetyl-CoA (R00235, EC 6.2.1.1). Catalysed by acetyl-CoA synthetase: acs (QRX50_11115), QRX50_32005, QRX50_42290.
  5,10-Methylenetetrahydrofolate <=> 5-Methyltetrahydrofolate. 5-Methyltetrahydrofolate + NAD+ <=> 5,10-Methylenetetrahydrofolate + NADH + H+ (R07168, EC 1.5.1.54). Catalysed by methylenetetrahydrofolate reductase (NADH): QRX50_45390.
  2-Oxo-3-hydroxy-4-phosphobutanoate <=> O-Phospho-4-hydroxy-L-threonine. O-Phospho-4-hydroxy-L-threonine + 2-Oxoglutarate <=> 2-Oxo-3-hydroxy-4-phosphobutanoate + L-Glutamate (R05085, EC 2.6.1.52). Catalysed by phosphoserine aminotransferase: serC.
  Pyridoxine phosphate <=> Pyridoxal phosphate. Pyridoxine phosphate + Oxygen <=> Hydrogen peroxide + Pyridoxal phosphate (R00278, EC 1.4.3.5). Catalysed by pyridoxamine 5'-phosphate oxidase: QRX50_08025, pdxH (QRX50_12745).
  D-Galactonate <=> 2-Dehydro-3-deoxy-D-galactonate. D-Galactonate <=> 2-Dehydro-3-deoxy-D-galactonate + H2O (R03033, EC 4.2.1.6). Catalysed by galactonate dehydratase: dgoD (QRX50_09700).
  Nicotine <=> (S)-6-Hydroxynicotine. Nicotine + Acceptor + H2O <=> (S)-6-Hydroxynicotine + Reduced acceptor (R02860, EC 1.5.99.4). Catalysed by nicotine dehydrogenase subunit A: QRX50_09825.
  (R)-Nicotine <=> (R)-6-Hydroxynicotine. (R)-Nicotine + Acceptor + H2O <=> (R)-6-Hydroxynicotine + Reduced acceptor (R07946, EC 1.5.99.4). Catalysed by nicotine dehydrogenase subunit A: QRX50_09825.
  6-Hydroxypseudooxynicotine <=> 2,6-Dihydroxypseudooxynicotine. 6-Hydroxypseudooxynicotine + Acceptor + H2O <=> 2,6-Dihydroxypseudooxynicotine + Reduced acceptor (R07514, EC 1.5.99.14). Catalysed by 6-hydroxypseudooxynicotine dehydrogenase subunit alpha: QRX50_30830, QRX50_38805.
  O-Phospho-L-serine <=> N-[(2S)-2-Amino-2-carboxyethyl]-L-glutamate. O-Phospho-L-serine + L-Glutamate <=> N-[(2S)-2-Amino-2-carboxyethyl]-L-glutamate + Orthophosphate (R11705, EC 2.5.1.140). Catalysed by N-(2-amino-2-carboxyethyl)-L-glutamate synthase: sbnA (QRX50_38060).
  Thiamin monophosphate <=> Thiamine. Thiamin monophosphate + H2O <=> Thiamine + Orthophosphate (R02135, EC 3.1.3.1, 3.1.3.100). Catalysed by alkaline phosphatase: phoA; ribosome biogenesis GTPase / thiamine phosphate phosphatase: rsgA (QRX50_15570).
  UDP-N-acetyl-alpha-D-glucosamine <=> UDP-2-acetamido-2,6-dideoxy-beta-L-arabino-hexos-4-ulose. UDP-N-acetyl-alpha-D-glucosamine <=> UDP-2-acetamido-2,6-dideoxy-beta-L-arabino-hexos-4-ulose + H2O (R09697, EC 4.2.1.115). Catalysed by UDP-N-acetylglucosamine 4,6-dehydratase: pseB (QRX50_06745).
  2-trans,6-trans-Farnesal <=> Farnesoic acid. 2-trans,6-trans-Farnesal + NAD+ + H2O <=> Farnesoic acid + NADH + H+ (R08146, EC 1.2.1.3). Catalysed by aldehyde dehydrogenase (NAD+): QRX50_00450, QRX50_03170, QRX50_09795, QRX50_25980, QRX50_27955, QRX50_29740, QRX50_38450.
  Maleamate <=> Maleic acid. Maleic acid + Ammonia <=> Maleamate + H2O (R03540, EC 3.5.1.107). Catalysed by maleamate amidohydrolase: QRX50_41255.
  Maleic acid <=> Fumarate (R01087, EC 5.2.1.1). Catalysed by maleate isomerase: QRX50_16015.
  L-Threonine <=> 2-Oxobutanoate. L-Threonine <=> 2-Oxobutanoate + Ammonia (R00996, EC 4.3.1.19). Catalysed by threonine dehydratase: QRX50_10650, QRX50_12100, ilvA, QRX50_40015, QRX50_40030.
  (Gal)1 (GlcNAc)2 (S)1 <=> (Gal)1 (GlcNAc)1 (S)1. G13074 + H2O <=> G01391 + N-Acetyl-D-glucosamine (R07809, EC 3.2.1.52). Catalysed by hexosaminidase: QRX50_13770, QRX50_27390.
  (Gal)1 (GlcNAc)2 (S)2 <=> (Gal)1 (GlcNAc)1 (S)1. G13073 + H2O <=> G01391 + N-Acetyl-D-glucosamine 6-sulfate (R07810, EC 3.2.1.52). Catalysed by hexosaminidase: QRX50_13770, QRX50_27390.
  Very-long-chain acyl-CoA <=> Very-long-chain alpha-carboxyacyl-CoA. ATP + Very-long-chain acyl-CoA + HCO3- <=> ADP + Orthophosphate + Very-long-chain alpha-carboxyacyl-CoA (R13256, EC 6.4.1.-). Catalysed by acetyl-CoA/propionyl-CoA/long-chain acyl-CoA carboxylase, biotin carboxylase, biotin carboxyl carrier protein: QRX50_02850, QRX50_26375, QRX50_30385; propionyl-CoA/long-chain acyl-CoA carboxylase carboxyl transferase subunit: QRX50_02800, QRX50_37440.
  (2R)-O-Phospho-3-sulfolactate <=> (2R)-3-Sulfolactate. (2R)-O-Phospho-3-sulfolactate + H2O <=> (2R)-3-Sulfolactate + Orthophosphate (R05789, EC 3.1.3.71). Catalysed by 2-phosphosulfolactate phosphatase: QRX50_21680.
  (2R)-3-Sulfolactate <=> 3-Sulfopyruvate. (2R)-3-Sulfolactate + NAD+ <=> 3-Sulfopyruvate + NADH + H+ (R07136, EC 1.1.1.37). Catalysed by malate dehydrogenase: QRX50_33120.
  L-Arginine <=> L-Ornithine + Urea. L-Arginine + H2O <=> L-Ornithine + Urea (R00551, EC 3.5.3.1). Catalysed by arginase: QRX50_47735.
  D-Glyceraldehyde <=> D-Glycerate. D-Glyceraldehyde + H2O + Oxidized ferredoxin <=> D-Glycerate + H+ + Reduced ferredoxin (R08571, EC 1.2.7.5). Catalysed by aldehyde:ferredoxin oxidoreductase: QRX50_23395.
  Sedoheptulose 7-phosphate <=> D-glycero-beta-D-manno-Heptose 7-phosphate (R05645, EC 5.3.1.28). Catalysed by D-sedoheptulose 7-phosphate isomerase: QRX50_06285, QRX50_06295.
  Propanoyl-CoA <=> Propenoyl-CoA. Electron-transferring flavoprotein + Propanoyl-CoA <=> Reduced electron-transferring flavoprotein + Propenoyl-CoA (R04432, EC 1.3.8.1). Catalysed by butyryl-CoA dehydrogenase: QRX50_39835.
  Propanoyl-CoA <=> Propenoyl-CoA. Propanoyl-CoA + Oxygen <=> Propenoyl-CoA + Hydrogen peroxide (R12356, EC 1.3.3.6). Catalysed by acyl-CoA oxidase: QRX50_15010.
  3-Oxopropanoate <=> Acetyl-CoA. 3-Oxopropanoate + CoA + NAD+ <=> Acetyl-CoA + CO2 + NADH + H+ (R00705, EC 1.2.1.18, 1.2.1.27). Catalysed by malonate-semialdehyde dehydrogenase (acetylating) / methylmalonate-semialdehyde dehydrogenase: QRX50_22965, QRX50_37495, QRX50_38790, QRX50_47260.
  3-Oxopropanoate <=> Acetyl-CoA. 3-Oxopropanoate + CoA + NADP+ <=> Acetyl-CoA + CO2 + NADPH + H+ (R00706, EC 1.2.1.18). Catalysed by malonate-semialdehyde dehydrogenase (acetylating) / methylmalonate-semialdehyde dehydrogenase: QRX50_22965, QRX50_37495, QRX50_38790, QRX50_47260.
  2-Hydroxy-5-carboxymethylmuconate semialdehyde <=> 5-Carboxymethyl-2-hydroxymuconate. 2-Hydroxy-5-carboxymethylmuconate semialdehyde + NAD+ + H2O <=> 5-Carboxymethyl-2-hydroxymuconate + NADH + H+ (R04418, EC 1.1.1.312). Catalysed by 2-hydroxy-4-carboxymuconate semialdehyde hemiacetal dehydrogenase: QRX50_16390.
  p-Cumate <=> cis-2,3-Dihydroxy-2,3-dihydro-p-cumate. p-Cumate + Oxygen + NADH + H+ <=> cis-2,3-Dihydroxy-2,3-dihydro-p-cumate + NAD+ (R05247, EC 1.14.12.25). Catalysed by p-cumate 2,3-dioxygenase subunit alpha: QRX50_20885; p-cumate 2,3-dioxygenase subunit beta: QRX50_20875.
  L-Ribulose 5-phosphate <=> D-Xylulose 5-phosphate (R05850, EC 5.1.3.4). Catalysed by L-ribulose-5-phosphate 4-epimerase: QRX50_38355, QRX50_40220.
  (GalNAc)2 (GlcA)1 (S)1 <=> DWA-2. G13043 + H2O <=> DWA-2 + N-Acetylgalactosamine (R07824, EC 3.2.1.35). Catalysed by hyaluronoglucosaminidase: QRX50_39555.
  dTDP-3-methyl-4-oxo-2,6-dideoxy-D-glucose <=> dTDP-3-methyl-4-oxo-2,6-dideoxy-L-allose (R08934, EC 5.1.3.-). Catalysed by 5-epimerase: rfbC (QRX50_15685).
  dTDP-4-oxo-2,6-dideoxy-D-allose <=> dTDP-4-oxo-2,6-dideoxy-L-mannose (R06433, EC 5.1.3.-). Catalysed by 5-epimerase: rfbC.
  dTDP-3-N,N-dimethylamino-2,3,6-trideoxy-4-keto-D-glucose <=> dTDP-3-N,N-dimethylamino-4-oxo-2,3,6-trideoxy-L-allose (R11046, EC 5.1.3.-). Catalysed by 5-epimerase: rfbC.
  GTP <=> (8S)-3',8-Cyclo-7,8-dihydroguanosine 5'-triphosphate. GTP + S-Adenosyl-L-methionine + Reduced acceptor <=> (8S)-3',8-Cyclo-7,8-dihydroguanosine 5'-triphosphate + 5'-Deoxyadenosine + L-Methionine + Acceptor (R09394, EC 4.1.99.22). Catalysed by GTP 3',8-cyclase: moaA (QRX50_12475).
  (8S)-3',8-Cyclo-7,8-dihydroguanosine 5'-triphosphate <=> Precursor Z. (8S)-3',8-Cyclo-7,8-dihydroguanosine 5'-triphosphate + H2O <=> Precursor Z + Diphosphate (R11372, EC 4.6.1.17). Catalysed by cyclic pyranopterin monophosphate synthase: moaC (QRX50_12455).
  Adenylated molybdopterin <=> Molybdoenzyme molybdenum cofactor. Adenylated molybdopterin + Molybdate <=> Molybdoenzyme molybdenum cofactor + AMP + H2O (R09735, EC 2.10.1.1). Catalysed by molybdopterin molybdotransferase: QRX50_12235, QRX50_13445, QRX50_23410, QRX50_23415, QRX50_33575.
  (Z)-3-Ureidoacrylate peracid <=> (Z)-3-Peroxyaminoacrylate. (Z)-3-Ureidoacrylate peracid + H2O <=> (Z)-3-Peroxyaminoacrylate + Carbamate (R09947, EC 3.5.1.110). Catalysed by ureidoacrylate peracid hydrolase: QRX50_05745.
  3-Aminopropanal <=> beta-Alanine. 3-Aminopropanal + NAD+ + H2O <=> beta-Alanine + NADH + H+ (R00904, EC 1.2.1.3). Catalysed by aldehyde dehydrogenase (NAD+): QRX50_00450, QRX50_03170, QRX50_09795, QRX50_25980, QRX50_27955, QRX50_29740, QRX50_38450.
  (2S)-2-Nitrobutanedioate <=> Nitrite. (2S)-2-Nitrobutanedioate <=> Fumarate + Nitrite (R12947, EC 4.3.99.5). Catalysed by nitrosuccinate lyase: pcaB (QRX50_06060).
  8-Amino-7-(carboxyamino)nonanoate <=> Dethiobiotin. 8-Amino-7-(carboxyamino)nonanoate + ATP <=> Dethiobiotin + ADP + Orthophosphate (R12934, EC 6.3.3.3). Catalysed by dethiobiotin synthetase: bioD.
  D-Glucose 1-phosphate <=> CDP-glucose. CTP + D-Glucose 1-phosphate <=> Diphosphate + CDP-glucose (R00956, EC 2.7.7.33). Catalysed by glucose-1-phosphate cytidylyltransferase: QRX50_04555.
  UDP-N-acetyl-alpha-D-glucosamine <=> UDP-N-acetyl-2-amino-2-deoxy-D-glucuronate. UDP-N-acetyl-alpha-D-glucosamine + 2 NAD+ + H2O <=> UDP-N-acetyl-2-amino-2-deoxy-D-glucuronate + 2 NADH + 2 H+ (R00421, EC 1.1.1.136). Catalysed by UDP-N-acetyl-D-glucosamine dehydrogenase: QRX50_00535.
  1D-myo-Inositol 3-phosphate <=> myo-Inositol. 1D-myo-Inositol 3-phosphate + H2O <=> myo-Inositol + Orthophosphate (R01187, EC 3.1.3.25). Catalysed by myo-inositol-1(or 4)-monophosphatase: QRX50_04830, QRX50_41170, QRX50_43975.
  N4-Acetylaminobutanal <=> 4-Acetamidobutanoate. N4-Acetylaminobutanal + NAD+ + H2O <=> 4-Acetamidobutanoate + NADH + H+ (R05050, EC 1.2.1.3). Catalysed by aldehyde dehydrogenase (NAD+): QRX50_00450, QRX50_03170, QRX50_09795, QRX50_25980, QRX50_27955, QRX50_29740, QRX50_38450.
  D-Ribulose 5-phosphate + Formaldehyde <=> D-arabino-Hex-3-ulose 6-phosphate (R05338, EC 4.1.2.43). Catalysed by 3-hexulose-6-phosphate synthase: hxlA (QRX50_06465).
  1-Acyl-sn-glycerol 3-phosphate <=> Phosphatidate. Phosphatidate + CoA <=> 1-Acyl-sn-glycerol 3-phosphate + Acyl-CoA (R02241, EC 2.3.1.51). Catalysed by 1-acyl-sn-glycerol-3-phosphate acyltransferase: QRX50_02325, QRX50_27745, QRX50_44805.
  1,2-Diacyl-sn-glycerol <=> Triacylglycerol. Triacylglycerol + CoA <=> 1,2-Diacyl-sn-glycerol + Acyl-CoA (R02251, EC 2.3.1.20). Catalysed by wax synthase / diacylglycerol O-acyltransferase: QRX50_15535, QRX50_16055, QRX50_44540.
  cis-4-Hydroxy-D-proline <=> 1-Pyrroline-4-hydroxy-2-carboxylate. cis-4-Hydroxy-D-proline + Acceptor <=> 1-Pyrroline-4-hydroxy-2-carboxylate + Reduced acceptor (R11428, EC 1.5.99.-). Catalysed by D-hydroxyproline dehydrogenase subunit alpha: QRX50_41340.
  1-Pyrroline-4-hydroxy-2-carboxylate <=> 2,5-Dioxopentanoate. 1-Pyrroline-4-hydroxy-2-carboxylate + H2O <=> 2,5-Dioxopentanoate + Ammonia (R02280, EC 3.5.4.22). Catalysed by 1-pyrroline-4-hydroxy-2-carboxylate deaminase: QRX50_41315.
  2,5-Dioxopentanoate <=> 2-Oxoglutarate. 2,5-Dioxopentanoate + NADP+ + H2O <=> 2-Oxoglutarate + NADPH + H+ (R00264, EC 1.2.1.3). Catalysed by aldehyde dehydrogenase (NAD+): QRX50_00450, QRX50_03170, QRX50_09795, QRX50_25980, QRX50_27955, QRX50_29740, QRX50_38450.
  Sedoheptulose 7-phosphate <=> D-glycero-alpha-D-manno-Heptose 7-phosphate (R09769, EC 5.3.1.28). Catalysed by D-sedoheptulose 7-phosphate isomerase: QRX50_06285, QRX50_06295.
  delta-Carotene <=> alpha-Carotene (R06962, EC 5.5.1.19). Catalysed by lycopene beta-cyclase: QRX50_42750.
  1,6-Anhydro-N-acetyl-beta-muramate <=> N-Acetylmuramic acid 6-phosphate. ATP + 1,6-Anhydro-N-acetyl-beta-muramate + H2O <=> ADP + N-Acetylmuramic acid 6-phosphate (R12755, EC 2.7.1.170). Catalysed by anhydro-N-acetylmuramic acid kinase: QRX50_47180.
  Prephenate <=> 3-(4-Hydroxyphenyl)pyruvate. Prephenate + NAD+ <=> 3-(4-Hydroxyphenyl)pyruvate + CO2 + NADH + H+ (R01728, EC 1.3.1.12). Catalysed by prephenate dehydrogenase: QRX50_06125.
  Phthalate <=> cis-4,5-Dihydroxycyclohexa-1(6),2-diene-1,2-dicarboxylate. Phthalate + Oxygen + NADH + H+ <=> cis-4,5-Dihydroxycyclohexa-1(6),2-diene-1,2-dicarboxylate + NAD+ (R03630, EC 1.14.12.7). Catalysed by phthalate 4,5-dioxygenase: QRX50_19585, QRX50_29820, QRX50_37835, QRX50_49170.
  4,5-Dihydroxyphthalate <=> 3,4-Dihydroxybenzoate. 4,5-Dihydroxyphthalate <=> 3,4-Dihydroxybenzoate + CO2 (R01635, EC 4.1.1.55). Catalysed by 4,5-dihydroxyphthalate decarboxylase: QRX50_37705, QRX50_37785, QRX50_49120.
  3,4-Dihydroxyphthalate <=> 3,4-Dihydroxybenzoate. 3,4-Dihydroxyphthalate <=> 3,4-Dihydroxybenzoate + CO2 (R01634, EC 4.1.1.69). Catalysed by 3,4-dihydroxyphthalate decarboxylase: QRX50_19250, QRX50_37680.
  L-Ornithine <=> D-Ornithine (R00672, EC 5.1.1.10). Catalysed by amino-acid racemase: QRX50_16945.
  L-Arogenate <=> L-Phenylalanine. L-Arogenate <=> L-Phenylalanine + H2O + CO2 (R00691, EC 4.2.1.51, 4.2.1.91). Catalysed by cyclohexadienyl dehydratase: QRX50_13235; prephenate dehydratase: pheA.
  L-Glutamate 5-semialdehyde <=> L-Glutamate. L-Glutamate 5-semialdehyde + NADP+ + H2O <=> L-Glutamate + NADPH + H+ (R13148, EC 1.2.1.88). Catalysed by 1-pyrroline-5-carboxylate dehydrogenase: pruA (QRX50_43650).
  UDP-glucose <=> UDP-6-sulfoquinovose. UDP-glucose + Sulfite <=> UDP-6-sulfoquinovose + H2O (R05775, EC 3.13.1.1). Catalysed by UDP-sulfoquinovose synthase: QRX50_27855.
  Sphingosine 1-phosphate <=> Ethanolamine phosphate. Sphingosine 1-phosphate <=> Ethanolamine phosphate + Hexadecenal (R06516, EC 4.1.2.27). Catalysed by sphinganine-1-phosphate aldolase: QRX50_31920.
  Benzene <=> Phenol. Benzene + Oxygen + NADH + H+ <=> Phenol + NAD+ + H2O (R10042, EC 1.14.13.244). Catalysed by phenol/toluene 2-monooxygenase (NADH) P3/A3: QRX50_13335; phenol/toluene 2-monooxygenase (NADH) P1/A1: QRX50_13325; phenol/toluene 2-monooxygenase (NADH) P2/A2: QRX50_13330; phenol/toluene 2-monooxygenase (NADH) P4/A4: QRX50_13340; phenol/toluene 2-monooxygenase (NADH) P5/A5: QRX50_13345.
  Phenol <=> Catechol. Phenol + Oxygen + NADH + H+ <=> Catechol + NAD+ + H2O (R10043, EC 1.14.13.244). Catalysed by phenol/toluene 2-monooxygenase (NADH) P3/A3: QRX50_13335; phenol/toluene 2-monooxygenase (NADH) P1/A1: QRX50_13325; phenol/toluene 2-monooxygenase (NADH) P2/A2: QRX50_13330; phenol/toluene 2-monooxygenase (NADH) P4/A4: QRX50_13340; phenol/toluene 2-monooxygenase (NADH) P5/A5: QRX50_13345.
  Nitrite <=> Ammonia. Ammonia + 3 NAD+ + 2 H2O <=> Nitrite + 3 NADH + 3 H+ (R00787, EC 1.7.1.15). Catalysed by nitrite reductase (NADH) large subunit: nirB (QRX50_01940); nitrite reductase (NADH) small subunit: nirD (QRX50_01935).
  Starch <=> D-Glucose 1-phosphate. Starch + Orthophosphate <=> Amylose + D-Glucose 1-phosphate (R02111, EC 2.4.1.1). Catalysed by glycogen phosphorylase: glgP (QRX50_48425); 4-alpha-glucanotransferase: malQ (QRX50_28005).
  UDP-N-acetyl-alpha-D-glucosamine <=> UDP-N-acetyl-D-mannosamine (R00420, EC 5.1.3.14). Catalysed by UDP-N-acetylglucosamine 2-epimerase (non-hydrolysing): wecB (QRX50_03865), QRX50_10695.
  UDP-alpha-D-galactose <=> UDP-alpha-D-galactofuranose (R00505, EC 5.4.99.9). Catalysed by UDP-galactopyranose mutase: glf (QRX50_06920).
  Hexadecanoic acid <=> Palmitoyl-CoA. ATP + Hexadecanoic acid + CoA <=> AMP + Palmitoyl-CoA + Diphosphate (R01280, EC 6.2.1.3). Catalysed by long-chain-fatty-acid---CoA ligase: QRX50_02600, QRX50_05070, QRX50_09785, QRX50_24610, QRX50_25990, QRX50_32735, QRX50_40460, QRX50_42370, QRX50_44880.
  Ubiquinone + NADH + H+ => Ubiquinol + NAD+. Ubiquinone + NADH + H+ + 4 H+ <=> Ubiquinol + NAD+ + 4 H+ (R11945, EC 7.1.1.2). Catalysed by NADH-quinone oxidoreductase subunit A: QRX50_04805; NADH-quinone oxidoreductase subunit B: QRX50_04800; NADH-quinone oxidoreductase subunit C: QRX50_04795; NADH-quinone oxidoreductase subunit D: QRX50_04790; NADH-quinone oxidoreductase subunit E: nuoE (QRX50_04785); NADH-quinone oxidoreductase subunit F: nuoF (QRX50_04780), QRX50_33520; NADH-quinone oxidoreductase subunit G: QRX50_04775; NADH-quinone oxidoreductase subunit H: nuoH (QRX50_04770); NADH-quinone oxidoreductase subunit I: nuoI (QRX50_04765); NADH-quinone oxidoreductase subunit J: QRX50_04760; NADH-quinone oxidoreductase subunit K: nuoK (QRX50_04755); NADH-quinone oxidoreductase subunit L: nuoL (QRX50_04750); NADH-quinone oxidoreductase subunit M: QRX50_04745; NADH-quinone oxidoreductase subunit N: nuoN (QRX50_04740).
  D-Ribose 5-phosphate <=> 5-Phospho-alpha-D-ribose 1-diphosphate. ATP + D-Ribose 5-phosphate <=> AMP + 5-Phospho-alpha-D-ribose 1-diphosphate (R01049, EC 2.7.6.1). Catalysed by ribose-phosphate pyrophosphokinase: QRX50_07670, QRX50_13980.
  Anthranilate <=> Catechol. Anthranilate + Oxygen + NADH + H+ <=> Catechol + Ammonia + CO2 + NAD+ (R00823, EC 1.14.12.1). Catalysed by anthranilate 1,2-dioxygenase large subunit: QRX50_21320; anthranilate 1,2-dioxygenase small subunit: QRX50_21325.
  Anthranilate <=> Catechol. Anthranilate + Oxygen + NADPH + H+ <=> Catechol + Ammonia + CO2 + NADP+ (R00825, EC 1.14.12.1). Catalysed by anthranilate 1,2-dioxygenase large subunit: QRX50_21320; anthranilate 1,2-dioxygenase small subunit: QRX50_21325.
  D-Ribose 5-phosphate + D-Glyceraldehyde 3-phosphate + L-Glutamine <=> Pyridoxal phosphate. D-Ribose 5-phosphate + D-Glyceraldehyde 3-phosphate + L-Glutamine <=> Pyridoxal phosphate + L-Glutamate + 3 H2O + Orthophosphate (R10089, EC 4.3.3.6). Catalysed by pyridoxal 5'-phosphate synthase pdxS subunit: pdxS (QRX50_30010); pyridoxal 5'-phosphate synthase pdxT subunit: pdxT (QRX50_30015).
  2-Oxoadipate <=> Glutaryl-CoA. 2-Oxoadipate + CoA + NAD+ <=> Glutaryl-CoA + CO2 + NADH + H+ (R01933, EC 1.2.1.-). Catalysed by dihydrolipoyl dehydrogenase: lpdA.
  3-Dehydroshikimate <=> 3,4-Dihydroxybenzoate. 3-Dehydroshikimate <=> 3,4-Dihydroxybenzoate + H2O (R01627, EC 4.2.1.118). Catalysed by 3-dehydroshikimate dehydratase: QRX50_40945.
  Cadaverine <=> N-Hydroxycadaverine. Cadaverine + FADH2 + Oxygen <=> N-Hydroxycadaverine + FAD + H2O (R13598, EC 1.14.13.-). Catalysed by putrescine/cadaverine/1,3-diaminopropane N-hydroxylase: QRX50_43515.
  Malonyl-[acyl-carrier protein] + Hexadecanoyl-[acp] <=> 3-Oxostearoyl-[acp]. Hexadecanoyl-[acp] + Malonyl-[acyl-carrier protein] <=> 3-Oxostearoyl-[acp] + Acyl-carrier protein + CO2 (R07762, EC 2.3.1.179). Catalysed by 3-oxoacyl-[acyl-carrier-protein] synthase II: QRX50_19340, QRX50_26500, QRX50_46405.
